# Biosynthesis of cofactors - Wolbachia endosymbiont of Cimex lectularius
KEGG pathway wcl01240
Organism: Wolbachia endosymbiont of Cimex lectularius (Prokaryotes > Bacteria > Alphaproteobacteria > Wolbachia)
Genes are placed on KEGG's reference pathway by orthology. The organism may not use every step.
Class: Pathway map

Pyrimidine ribonucleotide biosynthesis, UMP => UDP/UTP,CDP/CTP (module M00052, complete in this genome)
1) UMP <=> UDP. ATP + UMP <=> ADP + UDP (R00158, EC 2.7.4.22). Catalysed by uridylate kinase: pyrH (WCLE_009550).
2) UDP <=> UTP. ATP + UDP <=> ADP + UTP (R00156, EC 2.7.4.6). Catalysed by nucleoside-diphosphate kinase: ndk (WCLE_00960).
3) UTP => CTP. ATP + UTP + Ammonia <=> ADP + Orthophosphate + CTP (R00571, EC 6.3.4.2). Catalysed by CTP synthase: pyrG (WCLE_002520). Alternatively: ATP + UTP + L-Glutamine + H2O <=> ADP + Orthophosphate + CTP + L-Glutamate (R00573, EC 6.3.4.2). Catalysed by CTP synthase: pyrG.
4) CTP <=> CDP. ATP + CDP <=> ADP + CTP (R00570, EC 2.7.4.6). Catalysed by nucleoside-diphosphate kinase: ndk.

Biotin biosynthesis, pimeloyl-ACP/CoA => biotin (module M00123, complete in this genome)
1) Pimeloyl-[acyl-carrier protein] => 8-Amino-7-oxononanoate. Pimeloyl-[acyl-carrier protein] + L-Alanine <=> 8-Amino-7-oxononanoate + Acyl-carrier protein + CO2 (R10124, EC 2.3.1.47). Catalysed by 8-amino-7-oxononanoate synthase: bioF (WCLE_008540).
2) New starting compound: Pimeloyl-CoA => 8-Amino-7-oxononanoate. Pimeloyl-CoA + L-Alanine <=> 8-Amino-7-oxononanoate + CoA + CO2 (R03210, EC 2.3.1.47). Catalysed by 8-amino-7-oxononanoate synthase: bioF.
3) 8-Amino-7-oxononanoate => 7,8-Diaminononanoate. S-Adenosyl-L-methionine + 8-Amino-7-oxononanoate <=> S-Adenosyl-4-methylthio-2-oxobutanoate + 7,8-Diaminononanoate (R03231, EC 2.6.1.62). Catalysed by adenosylmethionine---8-amino-7-oxononanoate aminotransferase: bioA (WCLE_008500).
4) 7,8-Diaminononanoate => Dethiobiotin. ATP + 7,8-Diaminononanoate + CO2 <=> ADP + Orthophosphate + Dethiobiotin (R03182, EC 6.3.3.3). Catalysed by dethiobiotin synthetase: bioD (WCLE_008510).
5) Dethiobiotin => Biotin. Dethiobiotin + Sulfur donor + 2 S-Adenosyl-L-methionine + 2 e- + 2 H+ <=> Biotin + 2 L-Methionine + 2 5'-Deoxyadenosine (R01078, EC 2.8.1.6). Catalysed by biotin synthase: bioB (WCLE_008550).

Lipoic acid biosynthesis, plants and bacteria, octanoyl-ACP => dihydrolipoyl-E2/H (module M00881, complete in this genome)
1) Octanoyl-[acp] => [Lipoyl-carrier protein E2]-N6-octanoyl-L-lysine. Octanoyl-[acp] + Lipoyl-carrier protein E2 <=> [Lipoyl-carrier protein E2]-N6-octanoyl-L-lysine + Acyl-carrier protein (R12427, EC 2.3.1.181). Catalysed by lipoyl(octanoyl) transferase: lipB (WCLE_009650).
2) [Lipoyl-carrier protein E2]-N6-octanoyl-L-lysine => Enzyme N6-(dihydrolipoyl)lysine. [Lipoyl-carrier protein E2]-N6-octanoyl-L-lysine + [Fe-S] cluster scaffold protein carrying a [4Fe-4S]2+ cluster + 2 S-Adenosyl-L-methionine + 2 Reduced [2Fe-2S] ferredoxin + 8 H+ <=> Enzyme N6-(dihydrolipoyl)lysine + [Fe-S] cluster scaffold protein + 2 Hydrogen sulfide + 4 Fe2+ + 2 L-Methionine + 2 5'-Deoxyadenosine + 2 Oxidized [2Fe-2S] ferredoxin (R12423, EC 2.8.1.8). Catalysed by lipoyl synthase: lipA (WCLE_003200).
3) From the substrate of step 1: Octanoyl-[acp] => [Glycine cleavage system H]-N6-octanoyl-L-lysine. Octanoyl-[acp] + Glycine cleavage system H <=> [Glycine cleavage system H]-N6-octanoyl-L-lysine + Acyl-carrier protein (R12428, EC 2.3.1.181). Catalysed by lipoyl(octanoyl) transferase: lipB.
4) [Glycine cleavage system H]-N6-octanoyl-L-lysine => Dihydrolipoylprotein. [Glycine cleavage system H]-N6-octanoyl-L-lysine + [Fe-S] cluster scaffold protein carrying a [4Fe-4S]2+ cluster + 2 S-Adenosyl-L-methionine + 2 Reduced [2Fe-2S] ferredoxin + 8 H+ <=> Dihydrolipoylprotein + [Fe-S] cluster scaffold protein + 2 Hydrogen sulfide + 4 Fe2+ + 2 L-Methionine + 2 5'-Deoxyadenosine + 2 Oxidized [2Fe-2S] ferredoxin (R12424, EC 2.8.1.8). Catalysed by lipoyl synthase: lipA.

Glutathione biosynthesis, glutamate => glutathione (module M00118, complete in this genome)
1) L-Glutamate => gamma-L-Glutamyl-L-cysteine. ATP + L-Glutamate + L-Cysteine <=> ADP + Orthophosphate + gamma-L-Glutamyl-L-cysteine (R00894, EC 6.3.2.2). Catalysed by glutamate---cysteine ligase: gshA (WCLE_00900).
2) gamma-L-Glutamyl-L-cysteine => Glutathione. ATP + gamma-L-Glutamyl-L-cysteine + Glycine <=> ADP + Orthophosphate + Glutathione (R00497, EC 6.3.2.3). Catalysed by glutathione synthase: gshB (WCLE_011490).

Pimeloyl-ACP biosynthesis, BioC-BioH pathway, malonyl-ACP => pimeloyl-ACP (module M00572, partly present)
1) Malonyl-[acyl-carrier protein] => Malonyl-[acp] methyl ester. S-Adenosyl-L-methionine + Malonyl-[acyl-carrier protein] <=> S-Adenosyl-L-homocysteine + Malonyl-[acp] methyl ester (R09543, EC 2.1.1.197). Catalysed by malonyl-CoA O-methyltransferase: bioC (WCLE_008520).
2) Malonyl-[acp] methyl ester => 3-Ketoglutaryl-[acp] methyl ester. Malonyl-[acp] methyl ester + Malonyl-[acyl-carrier protein] <=> 3-Ketoglutaryl-[acp] methyl ester + CO2 + Acyl-carrier protein (R10115, EC 2.3.1.179). Catalysed by 3-oxoacyl-[acyl-carrier-protein] synthase II: fabF (WCLE_009890).
3) 3-Ketoglutaryl-[acp] methyl ester => 3-Hydroxyglutaryl-[acp] methyl ester. 3-Ketoglutaryl-[acp] methyl ester + NADPH + H+ <=> 3-Hydroxyglutaryl-[acp] methyl ester + NADP+ (R10116, EC 1.1.1.100). Catalysed by 3-oxoacyl-[acyl-carrier protein] reductase: fabG (WCLE_004670).
4) 3-Hydroxyglutaryl-[acp] methyl ester => Enoylglutaryl-[acp] methyl ester. 3-Hydroxyglutaryl-[acp] methyl ester <=> Enoylglutaryl-[acp] methyl ester + H2O (R10117, EC 4.2.1.59). Catalysed by 3-hydroxyacyl-[acyl-carrier-protein] dehydratase: fabZ (WCLE_010330).
5) Enoylglutaryl-[acp] methyl ester => Glutaryl-[acp] methyl ester. Enoylglutaryl-[acp] methyl ester + NADPH + H+ <=> Glutaryl-[acp] methyl ester + NADP+ (R10118, EC 1.3.1.10). Catalysed by enoyl-[acyl-carrier protein] reductase I: fabI (WCLE_008830).
6) Glutaryl-[acp] methyl ester => 3-Ketopimeloyl-[acp] methyl ester. Glutaryl-[acp] methyl ester + Malonyl-[acyl-carrier protein] <=> 3-Ketopimeloyl-[acp] methyl ester + CO2 + Acyl-carrier protein (R10119, EC 2.3.1.179). Catalysed by 3-oxoacyl-[acyl-carrier-protein] synthase II: fabF.
7) 3-Ketopimeloyl-[acp] methyl ester => 3-Hydroxypimeloyl-[acp] methyl ester. 3-Ketopimeloyl-[acp] methyl ester + NADPH + H+ <=> 3-Hydroxypimeloyl-[acp] methyl ester + NADP+ (R10120, EC 1.1.1.100). Catalysed by 3-oxoacyl-[acyl-carrier protein] reductase: fabG.
8) 3-Hydroxypimeloyl-[acp] methyl ester => Enoylpimeloyl-[acp] methyl ester. 3-Hydroxypimeloyl-[acp] methyl ester <=> Enoylpimeloyl-[acp] methyl ester + H2O (R10121, EC 4.2.1.59). Catalysed by 3-hydroxyacyl-[acyl-carrier-protein] dehydratase: fabZ.
9) Enoylpimeloyl-[acp] methyl ester => Pimeloyl-[acyl-carrier protein] methyl ester. Enoylpimeloyl-[acp] methyl ester + NADPH + H+ <=> Pimeloyl-[acyl-carrier protein] methyl ester + NADP+ (R10122, EC 1.3.1.10). Catalysed by enoyl-[acyl-carrier protein] reductase I: fabI.
10) Pimeloyl-[acyl-carrier protein] methyl ester => Pimeloyl-[acyl-carrier protein]. Reaction R09725. No gene is listed for this step.

Riboflavin biosynthesis, plants and bacteria, GTP => riboflavin/FMN/FAD (module M00125, partly present)
1) GTP => 2,5-Diamino-6-(5-phospho-D-ribosylamino)pyrimidin-4(3H)-one. GTP + 4 H2O <=> Formate + 2,5-Diamino-6-(5-phospho-D-ribosylamino)pyrimidin-4(3H)-one + 2 Orthophosphate (R00425, EC 3.5.4.25). Catalysed by GTP cyclohydrolase II: ribA (WCLE_00040).
2) 2,5-Diamino-6-(5-phospho-D-ribosylamino)pyrimidin-4(3H)-one => 5-Amino-6-(5'-phosphoribosylamino)uracil. 2,5-Diamino-6-(5-phospho-D-ribosylamino)pyrimidin-4(3H)-one + H2O <=> 5-Amino-6-(5'-phosphoribosylamino)uracil + Ammonia (R03459, EC 3.5.4.26). Catalysed by diaminohydroxyphosphoribosylaminopyrimidine deaminase / 5-amino-6-(5-phosphoribosylamino)uracil reductase: ribD (WCLE_007190).
3) 5-Amino-6-(5'-phosphoribosylamino)uracil => 5-Amino-6-(5'-phospho-D-ribitylamino)uracil. 5-Amino-6-(5'-phospho-D-ribitylamino)uracil + NADP+ <=> 5-Amino-6-(5'-phosphoribosylamino)uracil + NADPH + H+ (R03458, EC 1.1.1.193). Catalysed by diaminohydroxyphosphoribosylaminopyrimidine deaminase / 5-amino-6-(5-phosphoribosylamino)uracil reductase: ribD.
4) 5-Amino-6-(5'-phospho-D-ribitylamino)uracil => 5-Amino-6-(1-D-ribitylamino)uracil. Reaction R07280. No gene is listed for this step.
5) New starting compound: D-Ribulose 5-phosphate => L-3,4-Dihydroxybutan-2-one 4-phosphate. D-Ribulose 5-phosphate <=> L-3,4-Dihydroxybutan-2-one 4-phosphate + Formate (R07281, EC 4.1.99.12). Catalysed by 3,4-dihydroxy 2-butanone 4-phosphate synthase: ribB (WCLE_004700).
6) 5-Amino-6-(1-D-ribitylamino)uracil + L-3,4-Dihydroxybutan-2-one 4-phosphate => 6,7-Dimethyl-8-(D-ribityl)lumazine. 5-Amino-6-(1-D-ribitylamino)uracil + L-3,4-Dihydroxybutan-2-one 4-phosphate <=> 6,7-Dimethyl-8-(D-ribityl)lumazine + 2 H2O + Orthophosphate (R04457, EC 2.5.1.78). Catalysed by 6,7-dimethyl-8-ribityllumazine synthase: ribH (WCLE_008000).
7) 6,7-Dimethyl-8-(D-ribityl)lumazine => Riboflavin. 2 6,7-Dimethyl-8-(D-ribityl)lumazine <=> Riboflavin + 5-Amino-6-(1-D-ribitylamino)uracil (R00066, EC 2.5.1.9). Catalysed by riboflavin synthase: ribE (WCLE_009730).
8) Riboflavin => FMN. ATP + Riboflavin <=> ADP + FMN (R00549, EC 2.7.1.26). Catalysed by riboflavin kinase / FMN adenylyltransferase: ribF (WCLE_011890).
9) FMN => FAD. ATP + FMN <=> Diphosphate + FAD (R00161, EC 2.7.7.2). Catalysed by riboflavin kinase / FMN adenylyltransferase: ribF.

Ubiquinone biosynthesis, prokaryotes, chorismate (+ polyprenyl-PP) => ubiquinol (module M00117, partly present)
1) Chorismate <=> 4-Hydroxybenzoate. Reaction R01302. No gene is listed for this step.
2) 4-Hydroxybenzoate + all-trans-Polyprenyl diphosphate => 4-Hydroxy-3-polyprenylbenzoate. all-trans-Polyprenyl diphosphate + 4-Hydroxybenzoate <=> 4-Hydroxy-3-polyprenylbenzoate + Diphosphate (R05000, EC 2.5.1.39). Catalysed by 4-hydroxybenzoate polyprenyltransferase: ubiA (WCLE_008880).
3) 4-Hydroxy-3-polyprenylbenzoate => 2-Polyprenylphenol. 2-Polyprenylphenol + CO2 <=> 4-Hydroxy-3-polyprenylbenzoate (R04985, EC 4.1.1.98). Catalysed by 4-hydroxy-3-polyprenylbenzoate decarboxylase: ubiD (WCLE_007920); flavin prenyltransferase: ubiX (WCLE_004290).
4) 2-Polyprenylphenol => 2-Polyprenyl-6-hydroxyphenol. Reaction R08768. No gene is listed for this step.
5) 2-Polyprenyl-6-hydroxyphenol => 2-Polyprenyl-6-methoxyphenol. 2-Polyprenyl-6-hydroxyphenol + S-Adenosyl-L-methionine <=> 2-Polyprenyl-6-methoxyphenol + S-Adenosyl-L-homocysteine (R08769, EC 2.1.1.222). Catalysed by 2-polyprenyl-6-hydroxyphenyl methylase / 3-demethylubiquinone-9 3-methyltransferase: ubiG (WCLE_003390).
6) 2-Polyprenyl-6-methoxyphenol => 2-Methoxy-6-all-trans-polyprenyl-1,4-benzoquinol. 2-Polyprenyl-6-methoxyphenol + Oxygen <=> 2-Methoxy-6-all-trans-polyprenyl-1,4-benzoquinol + H2O (R12658, EC 1.14.13.-). Catalysed by 2-octaprenyl-6-methoxyphenol hydroxylase: ubiH (WCLE_003020).
7) 2-Methoxy-6-all-trans-polyprenyl-1,4-benzoquinol => 5-Methoxy-2-methyl-3-(all-trans-polyprenyl)benzene-1,4-diol. S-Adenosyl-L-methionine + 2-Methoxy-6-all-trans-polyprenyl-1,4-benzoquinol <=> S-Adenosyl-L-homocysteine + 5-Methoxy-2-methyl-3-(all-trans-polyprenyl)benzene-1,4-diol (R09737, EC 2.1.1.201). Catalysed by demethylmenaquinone methyltransferase / 2-methoxy-6-polyprenyl-1,4-benzoquinol methylase: ubiE (WCLE_007110).
8) 5-Methoxy-2-methyl-3-(all-trans-polyprenyl)benzene-1,4-diol => 3-Demethylubiquinol. 5-Methoxy-2-methyl-3-(all-trans-polyprenyl)benzene-1,4-diol + Reduced acceptor + Oxygen <=> 3-Demethylubiquinol + Acceptor + H2O (R12067, EC 1.14.99.60). Catalysed by 3-demethoxyubiquinol 3-hydroxylase: coq7 (WCLE_011050).
9) 3-Demethylubiquinol => Ubiquinol. S-Adenosyl-L-methionine + 3-Demethylubiquinol <=> S-Adenosyl-L-homocysteine + Ubiquinol (R12657, EC 2.1.1.64). Catalysed by 2-polyprenyl-6-hydroxyphenyl methylase / 3-demethylubiquinone-9 3-methyltransferase: ubiG.

Heme biosynthesis, plants and bacteria, glutamate => heme (module M00121, partly present)
1) L-Glutamate => L-Glutamyl-tRNA(Glu). tRNA(Glu) + L-Glutamate + ATP <=> L-Glutamyl-tRNA(Glu) + Diphosphate + AMP (R05578, EC 6.1.1.17). Catalysed by glutamyl-tRNA synthetase: gltX (WCLE_005640), gltX (WCLE_006680).
2) L-Glutamyl-tRNA(Glu) => (S)-4-Amino-5-oxopentanoate. Reaction R04109. No gene is listed for this step.
3) (S)-4-Amino-5-oxopentanoate => 5-Aminolevulinate. Reaction R02272. No gene is listed for this step.
4) 5-Aminolevulinate => Porphobilinogen. 2 5-Aminolevulinate <=> Porphobilinogen + 2 H2O (R00036, EC 4.2.1.24). Catalysed by porphobilinogen synthase: hemB (WCLE_001730).
5) Porphobilinogen => Hydroxymethylbilane. 4 Porphobilinogen + H2O <=> Hydroxymethylbilane + 4 Ammonia (R00084, EC 2.5.1.61). Catalysed by hydroxymethylbilane synthase: hemC (WCLE_001910).
6) Hydroxymethylbilane => Uroporphyrinogen III. Hydroxymethylbilane <=> Uroporphyrinogen III + H2O (R03165, EC 4.2.1.75). Catalysed by uroporphyrinogen-III synthase: hemD (WCLE_010450).
7) Uroporphyrinogen III => Coproporphyrinogen III. Uroporphyrinogen III <=> Coproporphyrinogen III + 4 CO2 (R03197, EC 4.1.1.37). Catalysed by uroporphyrinogen decarboxylase: hemE (WCLE_006530).
8) Coproporphyrinogen III => Protoporphyrinogen IX. Coproporphyrinogen III + Oxygen <=> Protoporphyrinogen IX + 2 CO2 + 2 H2O (R03220, EC 1.3.3.3). Catalysed by coproporphyrinogen III oxidase: hemF (WCLE_00140).
9) Protoporphyrinogen IX => Protoporphyrin. Reaction R03222 or R09489 or R12605. No gene is listed for this step.
10) Protoporphyrin => Heme. Protoporphyrin + Fe2+ <=> Heme + 2 H+ (R00310, EC 4.98.1.1). Catalysed by protoporphyrin/coproporphyrin ferrochelatase: hemH (WCLE_00940).

De novo pyrimidine biosynthesis, glutamine (+ PRPP) => UMP (module M00051, partly present)
1) L-Glutamine => Carbamoyl phosphate. 2 ATP + L-Glutamine + HCO3- + H2O <=> 2 ADP + Orthophosphate + L-Glutamate + Carbamoyl phosphate (R00575, EC 6.3.5.5). Catalysed by carbamoyl-phosphate synthase large subunit: carB (WCLE_003580); carbamoyl-phosphate synthase small subunit: carA (WCLE_009120).
2) Carbamoyl phosphate => N-Carbamoyl-L-aspartate. Carbamoyl phosphate + L-Aspartate <=> Orthophosphate + N-Carbamoyl-L-aspartate (R01397, EC 2.1.3.2). Catalysed by aspartate carbamoyltransferase catalytic subunit: pyrB (WCLE_008180).
3) N-Carbamoyl-L-aspartate => (S)-Dihydroorotate. (S)-Dihydroorotate + H2O <=> N-Carbamoyl-L-aspartate (R01993, EC 3.5.2.3). Catalysed by dihydroorotase: pyrC (WCLE_006200).
4) (S)-Dihydroorotate => Orotate. (S)-Dihydroorotate + Quinone <=> Orotate + Hydroquinone (R01868, EC 1.3.5.2). Catalysed by dihydroorotate dehydrogenase: pyrD (WCLE_003680).
5) Orotate + 5-Phospho-alpha-D-ribose 1-diphosphate => Orotidine 5'-phosphate. Orotidine 5'-phosphate + Diphosphate <=> Orotate + 5-Phospho-alpha-D-ribose 1-diphosphate (R01870, EC 2.4.2.10). Catalysed by orotate phosphoribosyltransferase: pyrE (WCLE_00620).
6) Orotidine 5'-phosphate => UMP. Orotidine 5'-phosphate <=> UMP + CO2 (R00965, EC 4.1.1.23). Catalysed by orotidine-5'-phosphate decarboxylase: pyrF (WCLE_010850).

Tetrahydrofolate biosynthesis, mediated by ribA and trpF, GTP => THF (module M00840, partly present)
1) GTP => 2,5-Diamino-6-(5-phospho-D-ribosylamino)pyrimidin-4(3H)-one. Reaction R00425 (ribA), as in step 1 of module M00125.
2) 2,5-Diamino-6-(5-phospho-D-ribosylamino)pyrimidin-4(3H)-one => Dihydroneopterin phosphate. Reaction R11072. No gene is listed for this step.
3) Dihydroneopterin phosphate => 7,8-Dihydroneopterin. Reaction R04621. No gene is listed for this step.
4) 7,8-Dihydroneopterin => 6-(Hydroxymethyl)-7,8-dihydropterin. 7,8-Dihydroneopterin <=> Glycolaldehyde + 6-(Hydroxymethyl)-7,8-dihydropterin (R03504, EC 4.1.2.25). Catalysed by 7,8-dihydroneopterin aldolase/epimerase/oxygenase: folB (WCLE_011730).
5) 6-(Hydroxymethyl)-7,8-dihydropterin => 6-Hydroxymethyl-7,8-dihydropterin diphosphate. ATP + 6-(Hydroxymethyl)-7,8-dihydropterin <=> AMP + 6-Hydroxymethyl-7,8-dihydropterin diphosphate (R03503, EC 2.7.6.3). Catalysed by 2-amino-4-hydroxy-6-hydroxymethyldihydropteridine diphosphokinase / dihydropteroate synthase: folKP (WCLE_011740).
6) From the product of step 4: 6-(Hydroxymethyl)-7,8-dihydropterin => Dihydropteroate. 6-(Hydroxymethyl)-7,8-dihydropterin + 4-Aminobenzoate <=> Dihydropteroate + H2O (R03066, EC 2.5.1.15). Catalysed by 2-amino-4-hydroxy-6-hydroxymethyldihydropteridine diphosphokinase / dihydropteroate synthase: folKP.
7) From the product of step 5: 6-Hydroxymethyl-7,8-dihydropterin diphosphate => Dihydropteroate. 6-Hydroxymethyl-7,8-dihydropterin diphosphate + 4-Aminobenzoate <=> Diphosphate + Dihydropteroate (R03067, EC 2.5.1.15). Catalysed by 2-amino-4-hydroxy-6-hydroxymethyldihydropteridine diphosphokinase / dihydropteroate synthase: folKP.
8) Dihydropteroate => Dihydrofolate. Reaction R02237. No gene is listed for this step.
9) Dihydrofolate <=> Tetrahydrofolate. Tetrahydrofolate + NAD+ <=> Dihydrofolate + NADH + H+ (R00936, EC 1.5.1.3). Catalysed by dihydrofolate reductase: folA (WCLE_011750). Alternatively: Tetrahydrofolate + NADP+ <=> Dihydrofolate + NADPH + H+ (R00939, EC 1.5.1.3). Catalysed by dihydrofolate reductase: folA.

Adenine ribonucleotide biosynthesis, IMP => ADP,ATP (module M00049, partly present)
1) IMP => N6-(1,2-Dicarboxyethyl)-AMP. GTP + IMP + L-Aspartate <=> GDP + Orthophosphate + N6-(1,2-Dicarboxyethyl)-AMP (R01135, EC 6.3.4.4). Catalysed by adenylosuccinate synthase: purA (WCLE_012540).
2) N6-(1,2-Dicarboxyethyl)-AMP => AMP. Reaction R01083. No gene is listed for this step.
3) AMP => ADP. ATP + AMP <=> 2 ADP (R00127, EC 2.7.4.3). Catalysed by adenylate kinase: adk (WCLE_002210).
4) ADP => ATP. ATP + NDP <=> ADP + Nucleoside triphosphate (R00331, EC 2.7.4.6). Catalysed by nucleoside-diphosphate kinase: ndk.

C1-unit interconversion, prokaryotes (module M00140, partly present)
1) Tetrahydrofolate => 5,10-Methylenetetrahydrofolate. 5,10-Methylenetetrahydrofolate + Glycine + H2O <=> Tetrahydrofolate + L-Serine (R00945, EC 2.1.2.1). Catalysed by glycine hydroxymethyltransferase: glyA (WCLE_006380).
2) 5,10-Methylenetetrahydrofolate <=> 5,10-Methenyltetrahydrofolate. 5,10-Methylenetetrahydrofolate + NADP+ <=> 5,10-Methenyltetrahydrofolate + NADPH (R01220, EC 1.5.1.5). Catalysed by methylenetetrahydrofolate dehydrogenase (NADP+) / methenyltetrahydrofolate cyclohydrolase: folD (WCLE_004300).
3) 5,10-Methenyltetrahydrofolate <=> 10-Formyltetrahydrofolate. 5,10-Methenyltetrahydrofolate + H2O <=> 10-Formyltetrahydrofolate + H+ (R01655, EC 3.5.4.9). Catalysed by methylenetetrahydrofolate dehydrogenase (NADP+) / methenyltetrahydrofolate cyclohydrolase: folD.
4) 10-Formyltetrahydrofolate => Tetrahydrofolate. Reaction R00943. No gene is listed for this step.

Further reactions
  4-Amino-2-methyl-5-(phosphooxymethyl)pyrimidine => 4-Amino-5-hydroxymethyl-2-methylpyrimidine diphosphate. ATP + 4-Amino-2-methyl-5-(phosphooxymethyl)pyrimidine <=> ADP + 4-Amino-5-hydroxymethyl-2-methylpyrimidine diphosphate (R04509, EC 2.7.4.7). Catalysed by hydroxymethylpyrimidine/phosphomethylpyrimidine kinase: thiD (WCLE_002640).
  Demethylmenaquinol => Menaquinol. Demethylmenaquinol + S-Adenosyl-L-methionine <=> Menaquinol + S-Adenosyl-L-homocysteine (R09736, EC 2.1.1.163). Catalysed by demethylmenaquinone methyltransferase / 2-methoxy-6-polyprenyl-1,4-benzoquinol methylase: ubiE.
  Coproporphyrin III => Fe-coproporphyrin III. Fe-coproporphyrin III + 2 H+ <=> Coproporphyrin III + Fe2+ (R11329, EC 4.99.1.9). Catalysed by protoporphyrin/coproporphyrin ferrochelatase: hemH.
  Glycine => 5-Aminolevulinate. Succinyl-CoA + Glycine <=> 5-Aminolevulinate + CoA + CO2 (R00830, EC 2.3.1.37). Catalysed by 5-aminolevulinate synthase: hemA (WCLE_008970).
  3-Amino-2-oxopropyl phosphate => Pyridoxine phosphate. 3-Amino-2-oxopropyl phosphate + 1-Deoxy-D-xylulose 5-phosphate <=> Pyridoxine phosphate + Orthophosphate + 2 H2O (R05838, EC 2.6.99.2). Catalysed by pyridoxine 5-phosphate synthase: pdxJ (WCLE_00750).
  Pyridoxine phosphate => Pyridoxal phosphate. Pyridoxine phosphate + Oxygen <=> Hydrogen peroxide + Pyridoxal phosphate (R00278, EC 1.4.3.5). Catalysed by pyridoxamine 5'-phosphate oxidase: pdxH (WCLE_003750).
  Pantetheine 4'-phosphate => Dephospho-CoA. ATP + Pantetheine 4'-phosphate <=> Diphosphate + Dephospho-CoA (R03035, EC 2.7.7.3). Catalysed by pantetheine-phosphate adenylyltransferase: coaD (WCLE_009500).
  Dephospho-CoA => CoA. ATP + Dephospho-CoA <=> ADP + CoA (R00130, EC 2.7.1.24). Catalysed by dephospho-CoA kinase: coaE (WCLE_007420).
  8-Amino-7-(carboxyamino)nonanoate => Dethiobiotin. 8-Amino-7-(carboxyamino)nonanoate + ATP <=> Dethiobiotin + ADP + Orthophosphate (R12934, EC 6.3.3.3). Catalysed by dethiobiotin synthetase: bioD.
  Heme => Heme O. Heme + H2O + trans,trans-Farnesyl diphosphate <=> Heme O + Diphosphate (R07411, EC 2.5.1.141). Catalysed by heme o synthase: cyoE (WCLE_004630).
  Heme O => Heme A. Heme O + H2O + 2 Acceptor <=> Heme A + 2 Reduced acceptor (R07412, EC 1.17.99.9). Catalysed by heme a synthase: ctaA (WCLE_005670).
  NAD+ => NADP+. ATP + NAD+ <=> ADP + NADP+ (R00104, EC 2.7.1.23). Catalysed by NAD+ kinase: ppnK (WCLE_011630).
  Dihydrofolate <=> Folate. Dihydrofolate + NAD+ <=> Folate + NADH + H+ (R02235, EC 1.5.1.3). Catalysed by dihydrofolate reductase: folA.
  Folate => Tetrahydrofolate. Tetrahydrofolate + 2 NAD+ <=> Folate + 2 NADH + 2 H+ (R00937, EC 1.5.1.3). Catalysed by dihydrofolate reductase: folA.
  Folate => Tetrahydrofolate. Tetrahydrofolate + 2 NADP+ <=> Folate + 2 NADPH + 2 H+ (R00940, EC 1.5.1.3). Catalysed by dihydrofolate reductase: folA.
  Dihydrofolate <=> Folate. Dihydrofolate + NADP+ <=> Folate + NADPH + H+ (R02236, EC 1.5.1.3). Catalysed by dihydrofolate reductase: folA.
  Thiamine => 5-(2-Hydroxyethyl)-4-methylthiazole + 4-Amino-5-hydroxymethyl-2-methylpyrimidine. Thiamine + H2O <=> 4-Amino-5-hydroxymethyl-2-methylpyrimidine + 5-(2-Hydroxyethyl)-4-methylthiazole + H+ (R02133, EC 3.5.99.2). Catalysed by thiaminase (transcriptional activator TenA): tenA (WCLE_002650), tenA (WCLE_005250).
  4-Amino-5-hydroxymethyl-2-methylpyrimidine => 4-Amino-2-methyl-5-(phosphooxymethyl)pyrimidine. ATP + 4-Amino-5-hydroxymethyl-2-methylpyrimidine <=> ADP + 4-Amino-2-methyl-5-(phosphooxymethyl)pyrimidine (R03471, EC 2.7.1.49). Catalysed by hydroxymethylpyrimidine/phosphomethylpyrimidine kinase: thiD.
  Enzyme N6-(dihydrolipoyl)lysine <=> Enzyme N6-(lipoyl)lysine. Enzyme N6-(dihydrolipoyl)lysine + NAD+ <=> Enzyme N6-(lipoyl)lysine + NADH + H+ (R07618, EC 1.8.1.4). Catalysed by dihydrolipoyl dehydrogenase: lpd (WCLE_002730), lpd (WCLE_011520).
  L-Cysteine => [Enzyme]-S-sulfanylcysteine. [Enzyme]-cysteine + L-Cysteine <=> [Enzyme]-S-sulfanylcysteine + L-Alanine (R07460, EC 2.8.1.7). Catalysed by cysteine desulfurase: iscS (WCLE_005600), iscS (WCLE_007250).
  7,8-Dihydrobiopterin => Tetrahydrobiopterin. Tetrahydrobiopterin + NADP+ <=> 7,8-Dihydrobiopterin + NADPH + H+ (R11765, EC 1.5.1.3). Catalysed by dihydrofolate reductase: folA.

Modules complete in this genome
  Pyrimidine ribonucleotide biosynthesis, UMP => UDP/UTP,CDP/CTP (M00052)
  Glutathione biosynthesis, glutamate => glutathione (M00118)
  Biotin biosynthesis, pimeloyl-ACP/CoA => biotin (M00123)
  Lipoic acid biosynthesis, plants and bacteria, octanoyl-ACP => dihydrolipoyl-E2/H (M00881)
